Sesquiterpenoid and triterpenoid biosynthesis in Bacillus amyloliquefaciens TA208
Subsystem of Path2Models BMID000000140273, a genome-scale metabolic model of Bacillus amyloliquefaciens TA208. It holds 2 reactions and 1 gene.
The model assigns no subsystems; reactions are grouped by the KEGG pathway of their KEGG reaction, so a group may be only a fragment of its pathway. Arrows are two-way because the pipeline did not curate directions.

- squalene <-> hop-22(29)-ene in the intracellular. squalene mutase (cyclizing) (EC 5.4.99.17), encoded by BAMTA208_07505.
- H2O + squalene <-> hopan-22-ol in the intracellular. squalene mutase (cyclizing) (EC 4.2.1.129, 5.4.99.17), encoded by BAMTA208_07505.